One subsystem of agita_genomic (mishakula-group/Dechloromonas_agitata_GSM), a genome-scale metabolic model of an organism or community that the file does not name: 38 reactions and 6 genes.

1. Acetyl-CoA:acetyl-CoA C-acetyltransferase, EC 2.3.1.9, 2.3.1.16
   2 Acetyl-CoA-c0 ⇌ CoA-c0 + Acetoacetyl-CoA-c0  (cytosol)
   Genes: NZ_KI912532_1_2087574_2088746 or NZ_KI912532_1_2268105_2269373 or NZ_KI912532_1_2276265_2277458 or NZ_KI912532_1_265185_263995 or NZ_KI912532_1_784448_785629
   KEGG R00238; MetaNetX MNXR95194

2. Succinyl-CoA:acetyl-CoA C-acyltransferase, EC 2.3.1.16
   CoA-c0 + 3-Oxoadipyl-CoA-c0 → Acetyl-CoA-c0 + Succinyl-CoA-c0  (cytosol)
   Genes: NZ_KI912532_1_2268105_2269373
   KEGG R00829; MetaNetX MNXR94967

3. acetyl-CoA:propanoyl-CoA 2-C-acetyltransferase, EC 2.3.1.16
   Acetyl-CoA-c0 + Propionyl-CoA-c0 ⇌ CoA-c0 + 2-Methylacetoacetyl-CoA-c0  (cytosol)
   Genes: NZ_KI912532_1_2268105_2269373
   KEGG R00927; MetaNetX MNXR95195

4. butanoyl-CoA:acetyl-CoA C-butanoyltransferase, EC 2.3.1.16
   Acetyl-CoA-c0 + Butyryl-CoA-c0 ⇌ CoA-c0 + 3-Oxohexanoyl-CoA-c0  (cytosol)
   Genes: NZ_KI912532_1_2268105_2269373
   KEGG R01177; MetaNetX MNXR95196

5. (S)-hydroxyhexanoyl-CoA:NAD+ oxidoreductase, EC 1.1.1.35
   NAD-c0 + (S)-Hydroxyhexanoyl-CoA-c0 ⇌ H+-c0 + NADH-c0 + 3-Oxohexanoyl-CoA-c0  (cytosol)
   Genes: NZ_KI912532_1_2270363_2272231
   KEGG R04748; MetaNetX MNXR100543

6. (S)-3-Hydroxyhexadecanoyl-CoA:NAD+ oxidoreductase, EC 1.1.1.35
   NAD-c0 + (S)-3-Hydroxyhexadecanoyl-CoA-c0 ⇌ H+-c0 + NADH-c0 + 3-Oxopalmitoyl-CoA-c0  (cytosol)
   Genes: NZ_KI912532_1_2270363_2272231
   KEGG R04737; MetaNetX MNXR100548

7. myristoyl-CoA:acetylCoA C-myristoyltransferase, EC 2.3.1.16
   Acetyl-CoA-c0 + Myristoyl-CoA-c0 ⇌ CoA-c0 + 3-Oxopalmitoyl-CoA-c0  (cytosol)
   Genes: NZ_KI912532_1_2268105_2269373
   KEGG R03991; MetaNetX MNXR95203

8. Octanoyl-CoA:acetyl-CoA C-acyltransferase, EC 2.3.1.16
   Acetyl-CoA-c0 + Octanoyl-CoA-c0 ⇌ CoA-c0 + 3-Oxodecanoyl-CoA-c0  (cytosol)
   Genes: NZ_KI912532_1_2268105_2269373
   KEGG R03778; MetaNetX MNXR95198

9. (S)-hydroxydecanoyl-CoA:NAD+ oxidoreductase, EC 1.1.1.35
   NAD-c0 + (S)-Hydroxydecanoyl-CoA-c0 ⇌ H+-c0 + NADH-c0 + 3-Oxodecanoyl-CoA-c0  (cytosol)
   Genes: NZ_KI912532_1_2270363_2272231
   KEGG R04743; MetaNetX MNXR100545

10. (S)-3-hydroxydodecanoyl-CoA:NAD+ oxidoreductase, EC 1.1.1.35
   NAD-c0 + (S)-3-Hydroxydodecanoyl-CoA-c0 ⇌ H+-c0 + NADH-c0 + 3-Oxododecanoyl-CoA-c0  (cytosol)
   Genes: NZ_KI912532_1_2270363_2272231
   KEGG R04741; MetaNetX MNXR100546

11. Decanoyl-CoA:acetyl-CoA C-acyltransferase, EC 2.3.1.16
   Acetyl-CoA-c0 + Decanoyl-CoA-c0 ⇌ CoA-c0 + 3-Oxododecanoyl-CoA-c0  (cytosol)
   Genes: NZ_KI912532_1_2268105_2269373
   KEGG R04742; MetaNetX MNXR95200

12. Hexanoyl-CoA:acetyl-CoA C-acyltransferase, EC 2.3.1.16
   Acetyl-CoA-c0 + Hexanoyl-CoA ⇌ CoA-c0 + 3-Oxooctanoyl-CoA-c0  (cytosol)
   Genes: NZ_KI912532_1_2268105_2269373
   KEGG R04747; MetaNetX MNXR109092

13. (S)-hydroxyoctanoyl-CoA:NAD+ oxidoreductase, EC 1.1.1.35
   NAD-c0 + (S)-Hydroxyoctanoyl-CoA-c0 ⇌ H+-c0 + NADH-c0 + 3-Oxooctanoyl-CoA-c0  (cytosol)
   Genes: NZ_KI912532_1_2270363_2272231
   KEGG R04745; MetaNetX MNXR100544

14. 3alpha,7alpha,24-trihydroxy-5beta-cholestanoyl-CoA:NAD+ oxidoreductase, EC 1.1.1.35
   NAD-c0 + 3alpha,7alpha,24-Trihydroxy-5beta-cholestanoyl-CoA ⇌ H+-c0 + NADH-c0 + 3alpha,7alpha-Dihydroxy-5beta-24-oxocholestanoyl-CoA  (cytosol)
   Genes: NZ_KI912532_1_2270363_2272231
   KEGG R04810; MetaNetX MNXR109134

15. 3alpha,7alpha,12alpha,24-tetrahydroxy-5beta-cholestanoyl-CoA:NAD+ oxidoreductase, EC 1.1.1.35
   NAD-c0 + 3alpha,7alpha,12alpha,24-Tetrahydroxy-5beta-cholestanoyl-CoA-c0 ⇌ H+-c0 + NADH-c0 + 3alpha,7alpha,12alpha-Trihydroxy-5beta-24-oxocholestanoyl-CoA  (cytosol)
   Genes: NZ_KI912532_1_2270363_2272231
   KEGG R04812; MetaNetX MNXR109136

16. 3alpha,7alpha,12alpha,24-tetrahydroxy-5beta-cholestanoyl-CoA:NAD+ oxidoreductase, EC 1.1.1.35
   NAD-c0 + (24R,25R)-3alpha,7alpha,12alpha,24-Tetrahydroxy-5beta-cholestan-26- oyl-CoA ⇌ H+-c0 + NADH-c0 + 3alpha,7alpha,12alpha-Trihydroxy-5beta-24-oxocholestanoyl-CoA  (cytosol)
   Genes: NZ_KI912532_1_2270363_2272231

17. rxn03796, EC 2.3.1.16
   CoA-c0 + Benzoyl acetyl-CoA ⇌ H+-c0 + Acetyl-CoA-c0 + Benzoyl-CoA-c0  (cytosol)
   Genes: NZ_KI912532_1_2268105_2269373
   KEGG R05506; MetaNetX MNXR109642

18. Acyl-CoA:acetyl-CoA C-acyltransferase, EC 2.3.1.16
   Acetyl-CoA-c0 + Acyl-CoA-c0 ⇌ CoA-c0 + 3-Oxoacyl-CoA-c0  (cytosol)
   Genes: NZ_KI912532_1_2268105_2269373
   KEGG R00391; MetaNetX MNXR100928

19. (3S)-3-Hydroxyacyl-CoA:NAD+ oxidoreductase, EC 1.1.1.35
   NAD-c0 + (S)-3-Hydroxyacyl-CoA-c0 ⇌ H+-c0 + NADH-c0 + 3-Oxoacyl-CoA-c0  (cytosol)
   Genes: NZ_KI912532_1_2270363_2272231
   KEGG R01778; MetaNetX MNXR100551

20. (3S)-3-Hydroxyacyl-CoA:NAD+ oxidoreductase, EC 1.1.1.35
   NAD-c0 + (Hydroxymethylphenyl)succinyl-CoA-c0 ⇌ H+-c0 + NADH-c0 + Benzoylsuccinyl-CoA  (cytosol)
   Genes: NZ_KI912532_1_2270363_2272231
   KEGG R05575; MetaNetX MNXR109693

21. (S)-3-hydroxyacyl-CoA:NAD+ oxidoreductase, EC 1.1.1.35
   H+-c0 + NADH-c0 + 3-Oxoadipyl-CoA-c0 → NAD-c0 + (3S)-3-Hydroxyadipyl-CoA-c0  (cytosol)
   Genes: NZ_KI912532_1_2270363_2272231
   KEGG R06941; MetaNetX MNXR100555

22. (S)-3-Hydroxybutanoyl-CoA:NAD+ oxidoreductase, EC 1.1.1.35
   NAD-c0 + (S)-3-Hydroxybutyryl-CoA-c0 → H+-c0 + NADH-c0 + Acetoacetyl-CoA-c0  (cytosol)
   Genes: NZ_KI912532_1_2270363_2272231
   KEGG R01975; MetaNetX MNXR100541 Closed in the default model.

23. (S)-3-Hydroxytetradecanoyl-CoA:NAD+ oxidoreductase, EC 1.1.1.35
   H+-c0 + NADH-c0 + 3-Oxotetradecanoyl-CoA-c0 → NAD-c0 + (S)-3-Hydroxytetradecanoyl-CoA-c0  (cytosol)
   Genes: NZ_KI912532_1_2270363_2272231
   KEGG R04739; MetaNetX MNXR100547

24. rxn07680, EC 1.1.1.35
   NAD-c0 + 3-Hydroxy-OPC8-CoA ⇌ H+-c0 + NADH-c0 + 3-Oxo-OPC8-CoA  (cytosol)
   Genes: NZ_KI912532_1_2270363_2272231
   KEGG R07890; MetaNetX MNXR111473

25. rxn07681, EC 2.3.1.16
   Acetyl-CoA-c0 + OPC6-CoA ⇌ CoA-c0 + 3-Oxo-OPC8-CoA  (cytosol)
   Genes: NZ_KI912532_1_2268105_2269373
   KEGG R07891; MetaNetX MNXR111474

26. Lauroyl-CoA:acetyl-CoA C-acyltransferase, EC 2.3.1.16
   Acetyl-CoA-c0 + Lauroyl-CoA-c0 ⇌ CoA-c0 + 3-Oxotetradecanoyl-CoA-c0  (cytosol)
   Genes: NZ_KI912532_1_2268105_2269373
   KEGG R03858; MetaNetX MNXR95201

27. rxn07685, EC 2.3.1.16
   Acetyl-CoA-c0 + OPC4-CoA ⇌ CoA-c0 + 3-Oxo-OPC6-CoA  (cytosol)
   Genes: NZ_KI912532_1_2268105_2269373
   KEGG R07895; MetaNetX MNXR111478

28. rxn07689, EC 2.3.1.16
   Acetyl-CoA-c0 + (+)-7-Isojasmonic acid CoA ⇌ CoA-c0 + 3-Oxo-OPC4-CoA  (cytosol)
   Genes: NZ_KI912532_1_2268105_2269373
   KEGG R07899; MetaNetX MNXR111482

29. rxn07727, EC 2.3.1.16
   Acetyl-CoA-c0 + (4Z,7Z,10Z,13Z,16Z,19Z)-Docosahexaenoyl-CoA ⇌ CoA-c0 + (6Z,9Z,12Z,15Z,18Z,21Z)-3-Oxotetracosahexa-6,9,12,15,18,21-enoyl-CoA  (cytosol)
   Genes: NZ_KI912532_1_2268105_2269373
   KEGG R07937; MetaNetX MNXR111520

30. rxn07743, EC 2.3.1.16
   Acetyl-CoA-c0 + (4Z,7Z,10Z,13Z,16Z)-Docosapentaenoyl-CoA ⇌ CoA-c0 + (6Z,9Z,12Z,15Z,18Z)-3-Oxotetracosapenta-6,9,12,15,18-enoyl-CoA  (cytosol)
   Genes: NZ_KI912532_1_2268105_2269373
   KEGG R07953; MetaNetX MNXR111536

31. 7-methyl-3-oxo-6-octenoyl-CoA:acetyl-CoA C-acyltransferase, EC 2.3.1.16
   CoA-c0 + 7-Methyl-3-oxo-6-octenoyl-CoA ⇌ Acetyl-CoA-c0 + 5-Methylhex-4-enoyl-CoA  (cytosol)
   Genes: NZ_KI912532_1_2268105_2269373
   KEGG R08091; MetaNetX MNXR111670

32. 3-methylcrotonyl-CoA:acetyl-CoA C-acyltransferase, EC 2.3.1.16
   CoA-c0 + 5-Methyl-3-oxo-4-hexenoyl-CoA ⇌ H+-c0 + Acetyl-CoA-c0 + Dimethylacryloyl-CoA-c0  (cytosol)
   Genes: NZ_KI912532_1_2268105_2269373
   KEGG R08095; MetaNetX MNXR111674

33. rxn07684, EC 1.1.1.35
   NAD-c0 + 3-Hydroxy-OPC6-CoA ⇌ H+-c0 + NADH-c0 + 3-Oxo-OPC6-CoA  (cytosol)
   Genes: NZ_KI912532_1_2270363_2272231
   KEGG R07894; MetaNetX MNXR111477

34. rxn07688, EC 1.1.1.35
   NAD-c0 + 3-Hydroxy-OPC4-CoA ⇌ H+-c0 + NADH-c0 + 3-Oxo-OPC4-CoA  (cytosol)
   Genes: NZ_KI912532_1_2270363_2272231
   KEGG R07898; MetaNetX MNXR111481

35. 3-hydroxy-5-methylhex-4-enoyl-CoA:NAD+ oxidoreductase, EC 1.1.1.35
   NAD-c0 + 3-Hydroxy-5-methylhex-4-enoyl-CoA ⇌ H+-c0 + NADH-c0 + 5-Methyl-3-oxo-4-hexenoyl-CoA  (cytosol)
   Genes: NZ_KI912532_1_2270363_2272231
   KEGG R08094; MetaNetX MNXR111673

36. 3-Hydroxy-2-methylpropanoate:NAD+ oxidoreductase, EC 1.1.1.35
   NAD-c0 + (2R)-3-hydroxy-2-methylpropanoate ⇌ H+-c0 + NADH-c0 + (S)-Methylmalonate semialdehyde-c0  (cytosol)
   Genes: NZ_KI912532_1_2270363_2272231

37. 3-ketoacyl-CoA thiolase, EC 2.3.1.16
   CoA-c0 + 3-Oxostearoyl-CoA-c0 → H+-c0 + Acetyl-CoA-c0 + Palmitoyl-CoA-c0  (cytosol)
   Genes: NZ_KI912532_1_2268105_2269373

38. 3-hydroxyacyl-CoA dehydrogenase (3-oxooctadecanoyl-CoA), EC 1.1.1.35
   NAD-c0 + (S)-3-Hydroxyoctadecanoyl-CoA-c0 → H+-c0 + NADH-c0 + 3-Oxostearoyl-CoA-c0  (cytosol)
   Genes: NZ_KI912532_1_2270363_2272231

Genes: NZ_KI912532_1_2087574_2088746, NZ_KI912532_1_2268105_2269373, NZ_KI912532_1_2276265_2277458, NZ_KI912532_1_265185_263995, NZ_KI912532_1_784448_785629, NZ_KI912532_1_2270363_2272231

Subsystem: 2-methylpropene degradation